A KEGG organism pathway
Organism: Yersinia enterocolitica 2516-87 (Prokaryotes > Bacteria > Enterobacteria > Yersinia)
Derived from the reference map by orthology, which does not show that the pathway is active here.

Reactions:
5-Fluoromuconolactone => 2-Maleylacetate. 5-Fluoromuconolactone + H2O <=> 2-Maleylacetate + Hydrofluoric acid (R08120, EC 3.1.1.45). Catalysed by carboxymethylenebutenolidase: CH48_1947.
4-Fluoromuconolactone => 2-Maleylacetate. 4-Fluoromuconolactone + H2O <=> 2-Maleylacetate + Hydrofluoric acid (R08121, EC 3.1.1.45). Catalysed by carboxymethylenebutenolidase: CH48_1947.

This pathway is Fluorobenzoate degradation - Yersinia enterocolitica 2516-87.
KEGG pathway yet00364
Class: Metabolism > Xenobiotics biodegradation and metabolism
